One subsystem of 82135.84 (emmamglass/bacterialvaginosis_interactions), a genome-scale metabolic model of Fannyhessea vaginae: 15 reactions and 11 genes.
The model file names no subsystems; reactions are grouped by the subsystem or pathway that their identifiers have in BiGG, VMH, KEGG or MetaCyc, so a group may be only a fragment of its pathway.
The model names genes by KEGG entries, such as lagg:B0E33_10030. These are probably homologs, not this organism's own genes.

1. 4-Guanidinobutanamide amidohydrolase, EC 3.5.1.4
   4-Guanidinobutanamide + H2O → 4-Guanidinobutanoate + NH3  (cytosol)
   Genes: lagg:B0E33_10030

2. Carbamoyl-phosphate:L-ornithine carbamoyltransferase, EC 2.1.3.3
   Ornithine + Carbamoylphosphate → Citrulline + Phosphate + H+  (cytosol)
   Genes: ols:Olsu_0837

3. 1-pyrroline-5-carboxylate reductase, EC 1.5.1.2
   L-Proline + NADP ⇌ 1-Pyrroline-5-carboxylate + NADPH + 2 H+  (cytosol)
   Genes: olo:ADJ70_10120

4. 1-pyrroline-5-carboxylate reductase, EC 1.5.1.2
   NAD + L-Proline ⇌ NADH + 2 H+ + 1-Pyrroline-5-carboxylate  (cytosol)
   Genes: olo:ADJ70_10120

5. HPROa, EC 1.5.1.2
   trans-4-Hydroxy-L-proline + NAD ⇌ 3-Hydroxy-L-1-pyrroline-5-carboxylate + NADH + 2 H+  (cytosol)
   Genes: olo:ADJ70_10120

6. L-hydroxyproline dehydrogenase (NADP), EC 1.5.1.2
   NADP + trans-4-Hydroxy-L-proline ⇌ NADPH + 2 H+ + 3-Hydroxy-L-1-pyrroline-5-carboxylate  (cytosol)
   Genes: olo:ADJ70_10120

7. ARGININE-DEIMINASE-RXN, EC 3.5.3.6
   L-Arginine + H2O → NH3 + Citrulline  (cytosol)
   Genes: amic:Ami3637_09000 or ols:Olsu_0836

8. Proline Racemase, EC 5.1.1.4
   L-Proline → D-Proline  (cytosol)
   Genes: hdi:HDIA_0807

9. N4-Acetylaminobutanal:NAD+ oxidoreductase, EC 1.2.1.3
   N4-Acetylaminobutanal + H2O + NAD ⇌ 4-Acetamidobutanoate + NADH + 2 H+  (cytosol)
   Genes: cbac:JI75_06690

10. 4-Aminobutyraldehyde:NAD+ oxidoreductase, EC 1.2.1.3
   4-Aminobutanal + H2O + NADP ⇌ GABA + NADPH + 2 H+  (cytosol)
   Genes: cbac:JI75_06690

11. 1-pyrroline dehydrogenase, EC 1.2.1.-, 1.2.1.19, 1.2.1.3
   H2O + NAD + 4-Aminobutanal ⇌ NADH + 2 H+ + GABA  (cytosol)
   Genes: cbac:JI75_06690

12. L-erythro-4-Hydroxyglutamate:2-oxoglutarate aminotransferase, EC 2.6.1.1, 2.6.1.23
   (2S,4R)-2-amino-4-hydroxypentanedioate + 2-Oxoglutarate ⇌ (2R)-2-hydroxy-4-oxopentanedioate + L-Glutamate  (cytosol)
   Genes: ols:Olsu_0095

13. Amino-Acid N-Acetyltransferase, EC 2.3.1.1
   Acetyl-CoA + L-Glutamate → CoA + N-Acetyl-L-glutamate + H+  (cytosol)
   Genes: pmq:PM3016_255

14. ATP-L-glutamate 5-phosphotransferase, EC 2.7.2.11
   ATP + L-Glutamate ⇌ ADP + L-Glutamyl 5-phosphate  (cytosol)
   Genes: ols:Olsu_0868

15. Glutamate-5-Semialdehyde Dehydrogenase, Glyoxysome, EC 1.2.1.41
   L-Glutamyl 5-phosphate + NADPH + H+ → L-Glutamate5-semialdehyde + NADP + Phosphate  (cytosol)
   Genes: eyy:EGYY_19880

Subsystem: Arginine and proline metabolism